Aminosugar metabolism in Acinetobacter lwoffii WJ10621
Subsystem of AGORA 1.03 Acinetobacter lwoffii WJ10621, a genome-scale metabolic model of Acinetobacter lwoffii WJ10621. It holds 6 reactions and 10 genes.

reaction | equation | compartment | EC | gene rule | PMID
AMANAPEr: N-acetylmannosamine 6-phosphate epimerase | N-acetyl-D-mannosamine 6-phosphate(2-) ⇌ N-acetyl-D-glucosamine 6-phosphate(2-) | cytosol | 5.1.3.9 | g.23426.CDS.2965 | -
GF6PTA: Glutamine-Fructose-6-Phosphate Transaminase | D-Fructose 6-phosphate + L-glutamine → D-Glucosamine 6-phosphate + L-glutamate(1-) | cytosol | 2.6.1.16 | 1046625.3.peg.2841 | -
UAGDP: UDP-N-Acetylglucosamine Diphosphorylase | N-Acetyl-D-glucosamine 1-phosphate + H+ + UTP → Diphosphate + UDP-N-acetyl-alpha-D-glucosamine(2-) | cytosol | 2.7.7.23 | 1046625.3.peg.2842 | -
UAG4E: UDP-N-Acetylglucosamine 4-Epimerase | UDP-N-acetyl-alpha-D-glucosamine(2-) ⇌ UDP-N-acetyl-D-galactosamine(2-) | cytosol | 5.1.3.2, 5.1.3.7 | g.23426.CDS.2459 or g.23426.CDS.2387 or g.23426.CDS.710 or g.23426.CDS.3003 or g.23426.CDS.2505 | -
UAGAAT: UDP-N-acetylglucosamine acyltransferase | (R)-3-Hydroxytetradecanoyl-[acyl-carrier protein] + UDP-N-acetyl-alpha-D-glucosamine(2-) ⇌ acyl carrier protein + UDP-3-O-(3-hydroxytetradecanoyl)-N-acetylglucosamine | cytosol | 2.3.1.129 | g.23426.CDS.261 | -
UAGCVT_r: UDP-N-acetylglucosamine 1-carboxyvinyltransferase (EC 2.5.1.7) | Phosphoenolpyruvate + UDP-N-acetyl-alpha-D-glucosamine(2-) ⇌ phosphate + UDP-N-acetyl-3-O-(1-carboxyvinyl)-D-glucosamine | cytosol | 2.5.1.7 | g.23426.CDS.1849 | -